Nicotinate and nicotinamide metabolism in Gardnerella vaginalis
Subsystem of 2702.157 (emmamglass/Gardnerella_Pangenome), a genome-scale metabolic model of Gardnerella vaginalis. It holds 12 reactions and 11 genes.
The model file names no subsystems; reactions are grouped by the subsystem or pathway that their identifiers have in BiGG, VMH, KEGG or MetaCyc, so a group may be only a fragment of its pathway.
Identifiers like poc:NCTC13071_01717 are KEGG genes, often of other species, which seem to stand in for this genome's matching genes.

reaction | equation | compartment | EC | gene rule | PMID
NAD diphosphatase | H2O + NAD → AMP + 2 H+ + Nicotinamide ribonucleotide | cytosol | 3.6.1.22, 3.6.1.9 | poc:NCTC13071_01717 | -
Nicotinamide-D-ribonucleotide amidohydrolase | Nicotinamide ribonucleotide + H2O ⇌ Nicotinate ribonucleotide + NH3 | cytosol | 3.5.1.42 | gva:HMPREF0424_1022 | -
Deamino-NAD+ nucleotidohydrolase | Deamido-NAD + H2O ⇌ AMP + 2 H+ + Nicotinate ribonucleotide | cytosol | 3.6.1.22, 3.6.1.9 | poc:NCTC13071_01717 | -
Atp:Nicotinamide-Nucleotide Adenylyltransferase, Nucleus | ATP + Nicotinate ribonucleotide → PPi + Deamido-NAD | cytosol | 2.7.7.1, 2.7.7.18 | mul:MUL_3692 or gva:HMPREF0424_1016 | -
Nad(+) Synthase (Glutamine-Hydrolysing) | H2O + ATP + L-Glutamine + Deamido-NAD → NAD + PPi + AMP + L-Glutamate + 2 H+ | cytosol | 6.3.5.1 | gva:HMPREF0424_0887 | -
Nicotinate Phosphoribosyltransferase | PPi + Nicotinate ribonucleotide ⇌ PRPP + Niacin | cytosol | 2.4.2.11 | aaxa:NCTC10138_01451 or gva:HMPREF0424_0330 | -
Nicotinamidase | Nicotinamide + H2O ⇌ NH3 + Niacin | cytosol | 3.5.1.19, 3.5.1.4 | tep:TepRe1_1603 | -
Nicotinate D-ribonucleotide phosphohydrolase | H2O + Nicotinate ribonucleotide → Nicotinate D-ribonucleoside + Phosphate | cytosol | 3.1.3.5 | bana:BARAN1_0251 | -
Atp:Nicotinamide-Nucleotide Adenylyltransferase, Nucleus | ATP + Nicotinamide ribonucleotide ⇌ NAD + PPi | cytosol | 2.7.7.1, 2.7.7.18 | mul:MUL_3692 or gva:HMPREF0424_1016 | -
Nicotinamide ribonucleotide phosphohydrolase | H2O + Nicotinamide ribonucleotide ⇌ Phosphate + N-Ribosylnicotinamide | cytosol | 3.1.3.5 | bana:BARAN1_0251 | -
N-ribosylnicotinamide ribohydrolase | N-Ribosylnicotinamide + H2O → beta-D-Ribofuranose + H+ + Nicotinamide | cytosol | 3.2.2.-, 3.2.2.1 | gvg:HMPREF0421_21146 | -
Rxnbwi-19.X | ATP + NAD ⇌ NADP + ADP + H+ | cytosol | 2.7.1.23 | gva:HMPREF0424_0680 | -

Genes: tep:TepRe1_1603, gva:HMPREF0424_1022, poc:NCTC13071_01717, mul:MUL_3692, gva:HMPREF0424_1016, gva:HMPREF0424_0887, aaxa:NCTC10138_01451, gva:HMPREF0424_0330, gva:HMPREF0424_0680, gvg:HMPREF0421_21146, bana:BARAN1_0251